2702.516 (emmamglass/bacterialvaginosis_interactions): Valine, leucine and isoleucine degradation
Organism: Gardnerella vaginalis
4 reactions and 3 genes.
The model file names no subsystems; reactions are grouped by the subsystem or pathway that their identifiers have in BiGG, VMH, KEGG or MetaCyc, so a group may be only a fragment of its pathway.
Identifiers like gva:HMPREF0424_0858 are KEGG genes, often of other species, which seem to stand in for this genome's matching genes.

- 2-Oxoglutarate + L-Valine <-> 3-Methyl-2-oxobutanoate + L-Glutamate in the cytosol. Valine Transaminase (EC 2.6.1.42, 2.6.1.6), encoded by gva:HMPREF0424_0858.
- L-Isoleucine + 2-Oxoglutarate <-> 3MOP + L-Glutamate in the cytosol. Isoleucine Transaminase (EC 2.6.1.42), encoded by gva:HMPREF0424_0858.
- L-Leucine + 2-Oxoglutarate <-> 4MOP + L-Glutamate in the cytosol. BRANCHED-CHAINAMINOTRANSFERLEU-RXN (EC 2.6.1.42, 2.6.1.6, 2.6.1.67), encoded by gva:HMPREF0424_0858.
- ATP + Propionyl-CoA + H2CO3 -> D-methylmalonyl-CoA + ADP + Phosphate + H+ in the cytosol. Propionyl-Coa Carboxylase (EC 6.4.1.3), encoded by gva:HMPREF0424_1199 or gvh:HMPREF9231_0304.

Genes: gva:HMPREF0424_0858, gva:HMPREF0424_1199, gvh:HMPREF9231_0304